Bacteroides sp. 20_3 (Tharos-ux/miscoto_tp): Valine, leucine, and isoleucine metabolism
Organism: Parabacteroides sp. 20_3
25 reactions and 16 genes.

- DMAPP + MVA <-> LINALOL in the cytosol. MaReaction5 (EC 1.1.1.86), encoded by 0000000.0.peg.3950.
- (R)-2,3-Dihydroxy-3-methylbutanoate -> Water + 3-methyl-2-oxobutanoate in the cytosol. dihydroxy-acid dehydratase (2,3-dihydroxy-3-methylbutanoate) (EC 4.2.1.9), encoded by 469591.4.peg.1092 or 469591.4.peg.3954.
- proton + Coenzyme A + 3-Carboxy-3-hydroxy-4-methylpentanoate <-> Water + Acetyl-CoA + 3-methyl-2-oxobutanoate in the cytosol. 3-methyl-2-oxobutanoate synthase (EC 2.3.3.13, 4.1.3.12), encoded by 469591.4.peg.3945.
- 2-Oxoglutarate + L-valine <-> L-glutamate(1-) + 3-methyl-2-oxobutanoate in the cytosol. valine transaminase (EC 2.6.1.42), encoded by 469591.4.peg.1504.
- 2-Oxoglutarate + L-isoleucine <-> L-glutamate(1-) + 3-methyl-2-oxopentanoate in the cytosol. isoleucine transaminase (EC 2.6.1.42), encoded by 469591.4.peg.1504.
- 2-Oxoglutarate + L-leucine <-> L-glutamate(1-) + 4-methyl-2-oxopentanoate in the cytosol. leucine transaminase (EC 2.6.1.6), encoded by 469591.4.peg.1504.
- Water + Acetyl-CoA + pyruvate -> proton + Coenzyme A + (R)-2-Methylmalate in the cytosol. citramalate synthase, encoded by 469591.4.peg.3942.
- Nicotinamide adenine dinucleotide + 3-Carboxy-2-hydroxy-4-methylpentanoate <-> proton + Nicotinamide adenine dinucleotide - reduced + 3-Carboxy-4-methyl-2-oxopentanoate in the cytosol. 3-isopropylmalate dehydrogenase (EC 1.1.1.85), encoded by 469591.4.peg.3939.
- proton + 3-Carboxy-4-methyl-2-oxopentanoate -> carbon dioxide + 4-methyl-2-oxopentanoate in the cytosol. 2-Oxo-4-methyl-3-carboxypentanoate decarboxylation (EC 1.1.1.85), no gene assigned.
- 3-Carboxy-2-hydroxy-4-methylpentanoate <-> Water + 2-Isopropylmaleate in the cytosol. 3-isopropylmalate dehydratase (EC 4.2.1.33), encoded by 469591.4.peg.3943 and 469591.4.peg.3944.
- Water + 2-Isopropylmaleate <-> 3-Carboxy-3-hydroxy-4-methylpentanoate in the cytosol. 2-isopropylmalate hydratase (EC 4.2.1.33), encoded by 0000000.0.peg.3943 and 0000000.0.peg.3944.
- Nicotinamide adenine dinucleotide phosphate + (R)-2,3-Dihydroxy-3-methylbutanoate <-> proton + Nicotinamide adenine dinucleotide phosphate - reduced + (S)-2-Acetolactate in the cytosol. ketol-acid reductoisomerase (2,3-dihydroxy-3-methylbutanoate) (EC 1.1.1.86), encoded by 469591.4.peg.3950.
- Thiamine diphosphate + (S)-2-Acetolactate <-> Hydroxy ethyl Thiamin diphosphate + pyruvate in the cytosol. 2-Acetolactate pyruvate-lyase (carboxylating) (EC 2.2.1.6), encoded by 469591.4.peg.3952 and 469591.4.peg.3953.
- Hydroxy ethyl Thiamin diphosphate + 2-Oxobutanoate <-> (S)-2-Aceto-2-hydroxybutanoate + Thiamine diphosphate in the cytosol. (S)-2-Aceto-2-hydroxybutanoate pyruvate-lyase (carboxylating) (EC 2.2.1.6), encoded by 469591.4.peg.3952 and 469591.4.peg.3953.
- (S)-2-Aceto-2-hydroxybutanoate <-> (R)-3-Hydroxy-3-methyl-2-oxopentanoate in the cytosol. (S)-2-Aceto-2-hydroxybutanoate isomerase (EC 1.1.1.86, 5.4.99.3), encoded by 0000000.0.peg.3950.
- (R)-2,3-Dihydroxy-3-methylpentanoate + Nicotinamide adenine dinucleotide phosphate <-> (R)-3-Hydroxy-3-methyl-2-oxopentanoate + proton + Nicotinamide adenine dinucleotide phosphate - reduced in the cytosol. (R)-2,3-Dihydroxy-3-methylpentanoate:NADP+ oxidoreductase (EC 1.1.1.86), encoded by 0000000.0.peg.3950.
- proton + Nicotinamide adenine dinucleotide phosphate - reduced + (S)-2-Aceto-2-hydroxybutanoate <-> (R)-2,3-Dihydroxy-3-methylpentanoate + Nicotinamide adenine dinucleotide phosphate in the cytosol. ketol-acid reductoisomerase (2-Acetolactate) (EC 1.1.1.86), encoded by 469591.4.peg.3950.
- (R)-2,3-Dihydroxy-3-methylpentanoate -> Water + 3-methyl-2-oxopentanoate in the cytosol. Dihydroxy-acid dehydratase (2,3-dihydroxy-3-methylpentanoate) (EC 4.2.1.9), encoded by 469591.4.peg.1092 or 469591.4.peg.3954.
- proton + Thiamine diphosphate + pyruvate -> carbon dioxide + Hydroxy ethyl Thiamin diphosphate in the cytosol. pyruvatethiamin diphosphate acetaldehydetransferase (EC 2.2.1.6), encoded by 469591.4.peg.3952 and 469591.4.peg.3953.
- Thiamine diphosphate + S-Acetyldihydrolipoamide -> Hydroxy ethyl Thiamin diphosphate + lipoamide in the cytosol. Lipoamide synthase (EC 1.2.4.1), no gene assigned.
- (S)-2-Acetolactate <-> 2-Oxo-3-hydroxyisovalerate in the cytosol. (S)-2-Acetolactate isomerase (EC 5.4.99.3, 1.1.1.86), encoded by 0000000.0.peg.3950.
- Nicotinamide adenine dinucleotide phosphate + (R)-2,3-Dihydroxy-3-methylbutanoate <-> proton + Nicotinamide adenine dinucleotide phosphate - reduced + 2-Oxo-3-hydroxyisovalerate in the cytosol. ketol-acid reductoisomerase (2,3-dihydroxy-3-methylbutanoate) (EC 1.1.1.86), encoded by 469591.4.peg.3950.
- 2 Water + 3 L-leucine -> carbon dioxide + 3 Ammonium + 2 Isocaproate + Isovalerate, 3-Methylbutanoate in the cytosol. Leucine oxidation by gut bacteria, no gene assigned.
- proton + (S)-methylmalonyl-CoA(5-) -> carbon dioxide + Propanoyl-CoA in the cytosol. Methylmalonyl-CoA decarboxylase (EC 4.1.1.9), encoded by 0000000.0.peg.1079 and 0000000.0.peg.1082.
- 4 Water + 5 L-valine -> proton + carbon dioxide + 5 Ammonium + 6 Isobutyrate, 2-Methylpropanoate in the cytosol. Valine oxidation by gut bacteria, no gene assigned.

Genes: 0000000.0.peg.3950, 469591.4.peg.3945, 469591.4.peg.3952, 469591.4.peg.3953, 469591.4.peg.3942, 469591.4.peg.1092, 469591.4.peg.3954, 469591.4.peg.1504, 469591.4.peg.3939, 469591.4.peg.3943, 469591.4.peg.3944, 0000000.0.peg.3943, 0000000.0.peg.3944, 469591.4.peg.3950, 0000000.0.peg.1079, 0000000.0.peg.1082